L_lactis_3A (DriesClose/Validation-PaRMMoSaHN): (R)-cysteate degradation
Organism: an organism or community that the file does not name
7 reactions and 3 genes.

- 2-Oxoglutarate + L-Aspartate <-> L-Glutamate + Oxaloacetate in the cytosol. L-Aspartate:2-oxoglutarate aminotransferase (EC 2.6.1.1), encoded by EABAIN_00200 or EABAIN_00975 or EABAIN_10010.
- 2-Oxoglutarate + L-Phenylalanine <-> L-Glutamate + Phenylpyruvate in the cytosol. L-Phenylalanine:2-oxoglutarate aminotransferase (EC 2.6.1.1, 2.6.1.57, 2.6.1.27), encoded by EABAIN_00200 or EABAIN_00975 or EABAIN_10010.
- 2-Oxoglutarate + L-Tyrosine <-> L-Glutamate + p-hydroxyphenylpyruvate in the cytosol. L-Tyrosine:2-oxoglutarate aminotransferase (EC 2.6.1.1), encoded by EABAIN_00200 or EABAIN_00975 or EABAIN_10010.
- 2-Oxoglutarate + L-Cysteine <-> L-Glutamate + Mercaptopyruvate in the cytosol. L-Cysteine:2-oxoglutarate aminotransferase (EC 2.6.1.1), encoded by EABAIN_00200 or EABAIN_00975 or EABAIN_10010.
- 2-Oxoglutarate + L-Cysteate <-> L-Glutamate + 3-Sulfopyruvate in the cytosol. L-Cysteate:2-oxoglutarate aminotransferase (EC 2.6.1.1), encoded by EABAIN_00200 or EABAIN_00975 or EABAIN_10010.
- 2-Oxoglutarate + 3-Sulfinoalanine <-> L-Glutamate + 3-Sulfinopyruvate in the cytosol. 3-Sulfino-L-alanine:2-oxoglutarate aminotransferase (EC 2.6.1.1), encoded by EABAIN_00200 or EABAIN_00975 or EABAIN_10010.
- 2-Oxoglutarate + (2S,4R)-2-amino-4-hydroxypentanedioate <-> L-Glutamate + (2R)-2-hydroxy-4-oxopentanedioate in the cytosol. L-erythro-4-Hydroxyglutamate:2-oxoglutarate aminotransferase (EC 2.6.1.1), encoded by EABAIN_00200 or EABAIN_00975 or EABAIN_10010.